314723.4 (emmamglass/PATHGENN): Pyruvate metabolism
Organism: Borrelia hermsii DAH
3 reactions and 2 genes.
The model file names no subsystems; reactions are grouped by the subsystem or pathway that their identifiers have in BiGG, VMH, KEGG or MetaCyc, so a group may be only a fragment of its pathway.
Gene identifiers with a prefix, such as bhr:BH0348, appear to be sequence matches in KEGG and can belong to other species.

reaction | equation | compartment | EC | gene rule | PMID
NTP:pyruvate O2-phosphotransferase | NTP + Pyruvate ⇌ NDP + Phosphoenolpyruvate + H+ | cytosol | 2.7.1.40 | bhr:BH0348 | -
Phosphoenolpyruvate Carboxykinase (Pyrophosphate) | PPi + Oxaloacetate ⇌ Phosphate + CO2 + Phosphoenolpyruvate | cytosol | 4.1.1.38 | - | -
Glyoxalase Ii | (R)-S-Lactoylglutathione + H2O ⇌ D-Lactate + GSH + H+ | cytosol | 3.1.2.6 | roc:HF520_14930 | -